Sphingomonas_sp__Leaf357_SEED_model (roschlec/phdproject): Naphthalene degradation
Organism: Sphingomonas sp. Leaf357
11 reactions and 9 genes.
The model file names no subsystems; reactions are grouped by the subsystem or pathway that their identifiers have in BiGG, VMH, KEGG or MetaCyc, so a group may be only a fragment of its pathway.

1. rxn04723, EC 1.2.1.-
   H2O + NAD + 3-Methylsalicylaldehyde <-> NADH + 2 H+ + 3-Methylsalicylate  (cytosol_0)
   Genes: fig|1736350.4.peg.1948

2. salicylate NADH oxygen oxidoreductase 1 hydroxylating decarboxylating, EC 1.14.13.1
   NADH + O2 + 2 H+ + 3-Methylsalicylate -> H2O + NAD + CO2 + 3-Methylcatechol  (cytosol_0)
   Genes: fig|1736350.4.peg.1532 or fig|1736350.4.peg.2181 or fig|1736350.4.peg.2339 or fig|1736350.4.peg.2563

3. 2 naphthylmethanol NAD oxidoreductase, EC 1.1.1.1
   NAD + (2-Naphthyl)methanol <-> NADH + H+ + 2-Naphthaldehyde  (cytosol_0)
   Genes: fig|1736350.4.peg.2039 or fig|1736350.4.peg.1528 or fig|1736350.4.peg.981

4. rxn04737, EC 1.2.1.-
   H2O + NAD + 2-Naphthaldehyde <-> NADH + 2 H+ + 2-Naphthoic acid  (cytosol_0)
   Genes: fig|1736350.4.peg.1948

5. salicylaldehyde:NAD+ oxidoreductase, EC 1.2.1.-, 1.2.1.65
   H2O + NAD + Salicylaldehyde <-> NADH + 2 H+ + SALC  (cytosol_0)
   Genes: fig|1736350.4.peg.1948

6. salicylate NADH oxygen oxidoreductase 1 hydroxylating decarboxylating, EC 1.14.13.1
   NADH + O2 + 2 H+ + m-Cresotic acid -> H2O + NAD + CO2 + 4-Methylcatechol  (cytosol_0)
   Genes: fig|1736350.4.peg.2181 or fig|1736350.4.peg.1532 or fig|1736350.4.peg.2563 or fig|1736350.4.peg.2339

7. 1 hydroxymethylnaphthalene NAD oxidoreductase, EC 1.1.1.1
   NAD + 1-Naphthalenemethanol <-> NADH + H+ + 1-Naphthaldehyde  (cytosol_0)
   Genes: fig|1736350.4.peg.2039 or fig|1736350.4.peg.1528 or fig|1736350.4.peg.981

8. rxn04727, EC 1.2.1.-
   H2O + NAD + 1-Naphthaldehyde <-> NADH + 2 H+ + 1-Naphthoic acid  (cytosol_0)
   Genes: fig|1736350.4.peg.1948

9. rxn04728, EC 1.14.12.-
   NADH + O2 + H+ + 1-Naphthoic acid <-> NAD + cis-1,2-Dihydroxy-1,2-dihydro-8-carboxynaphthalene  (cytosol_0)
   Genes: fig|1736350.4.peg.2550

10. rxn04744, EC 1.2.1.-
   H2O + NAD + 4-Hydroxymethylsalicylaldehyde <-> NADH + 2 H+ + 4-Hydroxymethylsalicylate  (cytosol_0)
   Genes: fig|1736350.4.peg.1948

11. salicylate NADH oxygen oxidoreductase 1 hydroxylating decarboxylating, EC 1.14.13.1
   NADH + O2 + 2 H+ + 4-Hydroxymethylsalicylate -> H2O + NAD + CO2 + 4-Hydroxymethylcatechol  (cytosol_0)
   Genes: fig|1736350.4.peg.2339 or fig|1736350.4.peg.2563 or fig|1736350.4.peg.2181 or fig|1736350.4.peg.1532